Energy Metabolism in Rhodopseudomonas palustris CGA009
Subsystem of EMBL GEMs Rhodopseudomonas palustris CGA009, a genome-scale metabolic model of Rhodopseudomonas palustris CGA009. It holds 4 reactions and 6 genes.
The model file names no subsystems; reactions are grouped by the subsystem or pathway that their identifiers have in BiGG, VMH, KEGG or MetaCyc, so a group may be only a fragment of its pathway.

- 2 Fe3+ [extracellular space] + Ubiquinol [cytosol] -> 2 Fe2+ [extracellular space] + 2 H+ [extracellular space] + Ubiquinone [cytosol]. Quinon:iron(III) oxidoreductase, no gene assigned.
- 2 H+ [cytosol] + H2 [cytosol] + Menaquinone 8 [cytosol] -> Menaquinol 8 [cytosol] + 2 H+ [extracellular space]. Hydrogenase (menaquinone8: 2 protons), encoded by I8G32_RS04915 and I8G32_RS04920 and cybH.
- Flavin adenine dinucleotide reduced + 2 Nicotinamide adenine dinucleotide + Ferredoxin (reduced form 4:2) <-> Flavin adenine dinucleotide oxidized + 2 Nicotinamide adenine dinucleotide - reduced + Ferredoxin (oxidized form 4:2) in the cytosol. NAD:FAD oxidoreductase, encoded by I8G32_RS23805 and I8G32_RS23810.
- 3 H+ [cytosol] + Nicotinamide adenine dinucleotide - reduced [cytosol] + Ubiquinone [cytosol] -> Nicotinamide adenine dinucleotide [cytosol] + 2 H+ [extracellular space] + Ubiquinol [cytosol]. NADH dehydrogenase, encoded by I8G32_RS00690.